# Peptidoglycan biosynthesis - Flavobacterium sp. SLB02
KEGG pathway flz00550
Organism: Flavobacterium sp. SLB02 (Prokaryotes > Bacteria > Bacteroidota > Flavobacterium)
Derived from the reference map by orthology, which does not show that the pathway is active here.
Only part of this genome's gene assignments is listed here.
Class: Metabolism > Glycan biosynthesis and metabolism

[Reactions]
  UDP-N-acetyl-alpha-D-glucosamine => UDP-N-acetyl-3-(1-carboxyvinyl)-D-glucosamine. Phosphoenolpyruvate + UDP-N-acetyl-alpha-D-glucosamine <=> UDP-N-acetyl-3-(1-carboxyvinyl)-D-glucosamine + Orthophosphate (R00660, EC 2.5.1.7). Catalysed by UDP-N-acetylglucosamine 1-carboxyvinyltransferase: murA (GIY83_24065).
  UDP-N-acetyl-3-(1-carboxyvinyl)-D-glucosamine => UDP-N-acetylmuramate. UDP-N-acetylmuramate + NAD+ <=> UDP-N-acetyl-3-(1-carboxyvinyl)-D-glucosamine + NADH + H+ (R03191, EC 1.3.1.98). Catalysed by UDP-N-acetylmuramate dehydrogenase: murB (GIY83_23675).
  UDP-N-acetylmuramoyl-L-alanine => UDP-N-acetylmuramoyl-L-alanyl-D-glutamate. ATP + UDP-N-acetylmuramoyl-L-alanine + D-Glutamate <=> ADP + Orthophosphate + UDP-N-acetylmuramoyl-L-alanyl-D-glutamate (R02783, EC 6.3.2.9). Catalysed by UDP-N-acetylmuramoylalanine--D-glutamate ligase: murD (GIY83_15840).
  UDP-N-acetylmuramoyl-L-alanyl-gamma-D-glutamyl-L-lysine + D-Alanyl-D-alanine => UDPMurNAc(oyl-L-Ala-D-gamma-Glu-L-Lys-D-Ala-D-Ala). ATP + UDP-N-acetylmuramoyl-L-alanyl-gamma-D-glutamyl-L-lysine + D-Alanyl-D-alanine <=> ADP + Orthophosphate + UDPMurNAc(oyl-L-Ala-D-gamma-Glu-L-Lys-D-Ala-D-Ala) (R04573, EC 6.3.2.10). Catalysed by Alr-MurF fusion protein: GIY83_18340; UDP-N-acetylmuramoyl-tripeptide--D-alanyl-D-alanine ligase: murF (GIY83_17105).
  MurAc(oyl-L-Ala-D-gamma-Glu-L-Lys-D-Ala-D-Ala)-diphospho-undecaprenol => Undecaprenyl-diphospho-N-acetylmuramoyl-(N-acetylglucosamine)-L-alanyl-gamma-D-glutamyl-L-lysyl-D-alanyl-D-alanine. MurAc(oyl-L-Ala-D-gamma-Glu-L-Lys-D-Ala-D-Ala)-diphospho-undecaprenol + UDP-N-acetyl-alpha-D-glucosamine <=> Undecaprenyl-diphospho-N-acetylmuramoyl-(N-acetylglucosamine)-L-alanyl-gamma-D-glutamyl-L-lysyl-D-alanyl-D-alanine + UDP (R05662, EC 2.4.1.227). Catalysed by UDP-N-acetylglucosamine--N-acetylmuramyl-(pentapeptide) pyrophosphoryl-undecaprenol N-acetylglucosamine transferase: murG (GIY83_15830).
  UDP-N-acetylmuramoyl-L-alanyl-gamma-D-glutamyl-meso-2,6-diaminopimelate + D-Alanyl-D-alanine => UDP-N-acetylmuramoyl-L-alanyl-D-glutamyl-6-carboxy-L-lysyl-D-alanyl-D-alanine. ATP + UDP-N-acetylmuramoyl-L-alanyl-gamma-D-glutamyl-meso-2,6-diaminopimelate + D-Alanyl-D-alanine <=> ADP + Orthophosphate + UDP-N-acetylmuramoyl-L-alanyl-D-glutamyl-6-carboxy-L-lysyl-D-alanyl-D-alanine (R04617, EC 6.3.2.10). Catalysed by Alr-MurF fusion protein: GIY83_18340; UDP-N-acetylmuramoyl-tripeptide--D-alanyl-D-alanine ligase: murF.
  Undecaprenyl-diphospho-N-acetylmuramoyl-L-alanyl-D-glutamyl-meso-2,6-diaminopimeloyl-D-alanyl-D-alanine => Undecaprenyl-diphospho-N-acetylmuramoyl-(N-acetylglucosamine)-L-alanyl-D-glutamyl-meso-2,6-diaminopimeloyl-D-alanyl-D-alanine. Undecaprenyl-diphospho-N-acetylmuramoyl-L-alanyl-D-glutamyl-meso-2,6-diaminopimeloyl-D-alanyl-D-alanine + UDP-N-acetyl-alpha-D-glucosamine <=> Undecaprenyl-diphospho-N-acetylmuramoyl-(N-acetylglucosamine)-L-alanyl-D-glutamyl-meso-2,6-diaminopimeloyl-D-alanyl-D-alanine + UDP (R05032, EC 2.4.1.227). Catalysed by UDP-N-acetylglucosamine--N-acetylmuramyl-(pentapeptide) pyrophosphoryl-undecaprenol N-acetylglucosamine transferase: murG.
  UDP-N-acetyl-3-(1-carboxyvinyl)-D-glucosamine => UDP-N-acetylmuramate. UDP-N-acetylmuramate + NADP+ <=> UDP-N-acetyl-3-(1-carboxyvinyl)-D-glucosamine + NADPH + H+ (R03192, EC 1.3.1.98). Catalysed by UDP-N-acetylmuramate dehydrogenase: murB.

[Other genes on the map]
  GIY83_15835: cell division protein FtsW [K03588; EC 2.4.99.28]
  mtgA (GIY83_21735): peptidoglycan glycosyltransferase [K03814; EC 2.4.99.28]
  pbpC (GIY83_17235): penicillin-binding protein 1C [K05367; EC 2.4.99.28]
  mrdA (GIY83_17630): penicillin-binding protein 2 [K05515; EC 3.4.16.4]
